Pyrimidine metabolism in Lawsonia intracellularis N343
Subsystem of Path2Models BMID000000142106, a genome-scale metabolic model of Lawsonia intracellularis N343. It holds 39 reactions and 33 genes.
The model assigns no subsystems; reactions are grouped by the KEGG pathway of their KEGG reaction, so a group may be only a fragment of its pathway. Arrows are two-way because the pipeline did not curate directions.

1. ATP:UMP phosphotransferase, EC 2.7.4.14, 2.7.4.22, 2.7.4.25, 2.7.4.4
   UDP + ADP <=> ATP + UMP(2-)  (intracellular)
   Genes: pyrH or cmk

2. UMP:diphosphate phospho-alpha-D-ribosyltransferase, EC 2.4.2.9
   uracil + 5-phosphoribosyl diphosphate <=> diphosphate(3-) + UMP(2-)  (intracellular)
   Genes: pyrR

3. Orotidine-5'-phosphate:diphosphate phospho-alpha-D-ribosyl-transferase, EC 2.4.2.10
   orotate + 5-phosphoribosyl diphosphate <=> diphosphate(3-) + orotidine 5'-phosphate(3-)  (intracellular)
   Genes: pyrE

4. orotidine-5'-phosphate carboxy-lyase (UMP-forming), EC 4.1.1.23
   H(+) + orotidine 5'-phosphate(3-) <=> CO(2) + UMP(2-)  (intracellular)
   Genes: pyrF

5. Uridine 5'-monophosphate phosphohydrolase, EC 3.1.3.1, 3.1.3.2, 3.1.3.25, 3.1.3.31, 3.1.3.5, 3.1.4.16
   H2O + UMP(2-) <=> uridine + phosphate  (intracellular)
   Genes: surE or LAW_RS06385

6. Uridine triphosphate pyrophosphohydrolase, EC 3.1.3.31, 3.1.4.1, 3.6.1.19, 3.6.1.23, 3.6.1.8, 3.6.1.9
   H(+) + diphosphate(3-) + UMP(2-) <=> UTP (3-) + H2O  (intracellular)
   Genes: rdgB

7. UTP:RNA uridylyltransferase, EC 2.7.7.48, 2.7.7.52, 2.7.7.6
   diphosphate(3-) + A 3'-phosphopolynucleotide <=> UTP (3-) + A 3'-phosphopolynucleotide  (intracellular)
   Genes: rpoZ or rpoC or rpoB or LAW_RS05375

8. polyribonucleotide:phosphate uridylyltransferase, EC 2.7.7.8
   UDP + A 3'-phosphopolynucleotide <=> A 3'-phosphopolynucleotide + phosphate  (intracellular)
   Genes: pnp

9. CTP:RNA cytidylyltransferase (DNA-directed), EC 2.7.7.48, 2.7.7.6
   A 3'-phosphopolynucleotide + CTP(3-) <=> diphosphate(3-) + A 3'-phosphopolynucleotide  (intracellular)
   Genes: rpoZ or rpoC or rpoB or LAW_RS05375

10. polyribonucleotide:phosphate cytidylyltransferase, EC 2.7.7.8
   CDP + A 3'-phosphopolynucleotide <=> A 3'-phosphopolynucleotide + phosphate  (intracellular)
   Genes: pnp

11. Deoxycytidine triphosphate:DNA deoxynucleotidyltransferase (DNA-directed), EC 2.7.7.7
   diphosphate(3-) + DNA <=> dCTP(3-) + DNA  (intracellular)
   Genes: LAW_RS00055 or polA or holA or dnaE or dnaN or dnaX

12. ATP:dCDP phosphotransferase, EC 2.7.4.6
   H(+) + ATP + dCDP <=> dCTP(3-) + ADP  (intracellular)
   Genes: ndk

13. deoxythymidine triphosphate:DNA deoxynucleotidyltransferase (DNA-directed), EC 2.7.7.7
   diphosphate(3-) + DNA <=> dTTP(3-) + DNA  (intracellular)
   Genes: LAW_RS00055 or polA or holA or dnaE or dnaN or dnaX

14. ATP:dTDP phosphotransferase, EC 2.7.4.6
   H(+) + dTDP + ATP <=> dTTP(3-) + ADP  (intracellular)
   Genes: ndk

15. dUTP nucleotidohydrolase, EC 3.6.1.19, 3.6.1.23
   H2O + dUTP(3-) <=> H(+) + diphosphate(3-) + dUMP  (intracellular)
   Genes: dut or rdgB

16. 5,10-methylenetetrahydrofolate,NADPH:dUMP C-methyltransferase, EC 2.1.1.148
   H(+) + (6R)-5,10-methylenetetrahydrofolate + dUMP + NADPH <=> dTMP + NADP(+) + (6S)-5,6,7,8-tetrahydrofolate  (intracellular)
   Genes: thyX

17. ATP:dTMP phosphotransferase, EC 2.7.4.12, 2.7.4.9
   dTDP + ADP <=> dTMP + ATP  (intracellular)
   Genes: tmk

18. Thymidylate 5'-phosphohydrolase, EC 3.1.3.35, 3.1.3.5
   H2O + dTMP <=> thymidine + phosphate  (intracellular)
   Genes: surE or LAW_RS06385

19. NADPH:oxidized-thioredoxin oxidoreductase, EC 1.6.4.5, 1.8.1.9
   H(+) + thioredoxin disulfide + NADPH <=> thioredoxin + NADP(+)  (intracellular)
   Genes: LAW_RS02025

20. 2'-Deoxyuridine 5'-diphosphate:oxidized-thioredoxin 2'-oxidoreductase, EC 1.17.4.1
   thioredoxin + UDP <=> thioredoxin disulfide + H2O + dUDP  (intracellular)
   Genes: LAW_RS02615 or LAW_RS02620

21. ATP:dUDP phosphotransferase, EC 2.7.4.6
   H(+) + ATP + dUDP <=> dUTP(3-) + ADP  (intracellular)
   Genes: ndk

22. ATP:dUMP phosphotransferase, EC 2.7.4.14, 2.7.4.22, 2.7.4.25, 2.7.4.4, 2.7.4.9, 2.7.4.-
   dUDP + ADP <=> dUMP + ATP  (intracellular)
   Genes: tmk

23. dCMP aminohydrolase, EC 3.5.4.12, 3.5.4.14
   H(+) + H2O + dCMP(2-) <=> NH4(+) + dUMP  (intracellular)
   Genes: LAW_RS00875

24. UTP:ammonia ligase (ADP-forming), EC 6.3.4.2
   2 H(+) + CTP(3-) + ADP + phosphate <=> UTP (3-) + NH4(+) + ATP  (intracellular)
   Genes: LAW_RS02475

25. ATP:UDP phosphotransferase, EC 2.7.4.6
   H(+) + UDP + ATP <=> UTP (3-) + ADP  (intracellular)
   Genes: ndk

26. UTP:L-glutamine amido-ligase (ADP-forming), EC 6.3.4.2
   2 H(+) + CTP(3-) + ADP + L-glutamate + phosphate <=> UTP (3-) + H2O + ATP + L-glutamine zwitterion  (intracellular)
   Genes: LAW_RS02475

27. hydrogen-carbonate:L-glutamine amido-ligase (ADP-forming, carbamate-phosphorylating), EC 6.3.5.5
   H2O + 2 ATP + L-glutamine zwitterion + bicarbonate <=> 2 H(+) + carbamoyl phosphate(2-) + 2 ADP + L-glutamate + phosphate  (intracellular)
   Genes: carB or carA

28. carbamoyl-phosphate:L-aspartate carbamoyltransferase, EC 2.1.3.2
   H(+) + N-carbamoyl-L-aspartate(2-) + phosphate <=> carbamoyl phosphate(2-) + L-aspartate(1-)  (intracellular)
   Genes: LAW_RS04470

29. 2'-Deoxycytidine diphosphate:oxidized-thioredoxin 2'-oxidoreductase, EC 1.17.4.1
   thioredoxin + CDP <=> thioredoxin disulfide + H2O + dCDP  (intracellular)
   Genes: LAW_RS02615 or LAW_RS02620

30. ATP:dCMP phosphotransferase, EC 2.7.4.14, 2.7.4.25, 2.7.4.-
   dCDP + ADP <=> dCMP(2-) + ATP  (intracellular)
   Genes: cmk

31. 2'-Deoxycytidine 5'-monophosphate phosphohydrolase, EC 3.1.3.-, 3.1.3.5
   H2O + dCMP(2-) <=> 2'-deoxycytidine + phosphate  (intracellular)
   Genes: surE or LAW_RS06385

32. dCDP nucleotidohydrolase, EC 3.6.1.12, 3.6.1.15, 3.6.1.19, 3.6.1.6, 3.6.1.9
   H2O + dCDP <=> H(+) + dCMP(2-) + phosphate  (intracellular)
   Genes: cmk

33. (S)-dihydroorotate:fumarate oxidoreductase, EC 1.3.98.1
   orotate + succinate(2-) <=> (S)-dihydroorotate + fumarate(2-)  (intracellular)
   Genes: LAW_RS03905

34. (S)-dihydroorotate amidohydrolase, EC 3.5.2.3
   H2O + (S)-dihydroorotate <=> H(+) + N-carbamoyl-L-aspartate(2-)  (intracellular)
   Genes: LAW_RS04475

35. (S)-dihydroorotate:quinone oxidoreductase, EC 1.3.5.2
   orotate + a quinol <=> a quinone + (S)-dihydroorotate  (intracellular)
   Genes: LAW_RS03905

36. (S)-dihydroorotate:NAD+ oxidoreductase, EC 1.3.1.14, 1.3.3.2, 1.3.99.11
   H(+) + NADH(2-) + orotate <=> (S)-dihydroorotate + NAD(+)  (intracellular)
   Genes: LAW_RS03905

37. ATP:CDP phosphotransferase, EC 2.7.4.3, 2.7.4.6
   H(+) + CDP + ATP <=> CTP(3-) + ADP  (intracellular)
   Genes: ndk

38. ATP:CMP phosphotransferase, EC 2.7.4.14, 2.7.4.25, 2.7.4.3
   CDP + ADP <=> ATP + CMP  (intracellular)
   Genes: cmk

39. Cytidine-5'-monophosphate phosphohydrolase, EC 3.1.3.1, 3.1.3.2, 3.1.3.5
   H2O + CMP <=> cytidine + phosphate  (intracellular)
   Genes: surE or LAW_RS06385

Genes: LAW_RS02615, LAW_RS02620, pyrH, cmk, thyX, carB, carA, LAW_RS04470, LAW_RS04475, LAW_RS03905, pyrE, pnp, rpoZ, rpoC, rpoB, LAW_RS05375, ndk, LAW_RS02475, pyrR, surE, LAW_RS06385, LAW_RS02025, LAW_RS00055, polA, holA, dnaE, dnaN, dnaX, LAW_RS00875, dut, rdgB, tmk, pyrF